Arabidopsis (sysbiolux/ISB705MetabolicNetworkModeling): Anthocyanin biosynthesis
Organism: Arabidopsis thaliana
7 reactions and 2 genes.
The model file names no subsystems; reactions are grouped by the subsystem or pathway that their identifiers have in BiGG, VMH, KEGG or MetaCyc, so a group may be only a fragment of its pathway.

1. UDP-glucose:anthocyanidin 3-O-D-glucosyltransferase
   UDP + Chrysanthemin → UDP-glucose + Cyanidin  (cytoplasm)

2. (9Z,11E,14Z)-(13S)-hydroperoxyoctadeca-9,11,14-trienoate
   H+ + UDP + Delphin → UDP-glucose + Delphinidin 3-O-glucoside  (cytoplasm)
   Genes: AT4G14090

3. UDP-glucose:anthocyanidin 3-O-D-glucosyltransferase
   UDP + Delphinidin 3-O-glucoside → UDP-glucose + Delphinidin  (cytoplasm)

4. dihydroflavonol,2-oxoglutarate:oxygen oxidoreductase
   28 Albireodelphin ⇌ 25 Gentiodelphin  (cytoplasm)
   Genes: LPAT3 [AT1G51260]

5. L-asparagine hydro-lyase (3-cyanoalanine-forming)
   CoA + Pelargonidin 3-O-(6-caffeoyl-beta-D-glucoside) 5-O-beta-D-glucoside → Caffeoyl-CoA + Pelargonin  (cytoplasm)

6. (9Z,11E,14Z)-(13S)-hydroperoxyoctadeca-9,11,14-trienoate
   H+ + UDP + Pelargonin → UDP-glucose + Pelargonidin 3-O-glucoside  (cytoplasm)
   Genes: AT4G14090

7. UDP-glucose:anthocyanidin 3-O-D-glucosyltransferase
   UDP + Pelargonidin 3-O-glucoside → UDP-glucose + Pelargonidin  (cytoplasm)

Genes: AT4G14090, LPAT3